Transport, extracellular in Blautia torques ERR1204060
Subsystem of AGORA2 Blautia torques ERR1204060, a genome-scale metabolic model of Blautia torques ERR1204060, version 2.01. It holds 130 reactions and 73 genes.

1. 4-aminobenzoic acid transport via proton symport
   4-Aminobenzoate [extracellular space] + proton [extracellular space] => 4-Aminobenzoate [cytosol] + proton [cytosol]

2. Acetaldehyde Reversible Transport
   Acetaldehyde [extracellular space] <=> Acetaldehyde [cytosol]

3. N-acetylgalactosamine reversible transport via proton symport
   N-acetyl-D-galactosamine [extracellular space] + proton [extracellular space] <=> N-acetyl-D-galactosamine [cytosol] + proton [cytosol]

4. N-acetylglucosamine transport via proton symport irreversible
   N-acetyl-D-glucosamine [extracellular space] + proton [extracellular space] => N-acetyl-D-glucosamine [cytosol] + proton [cytosol]

5. N-Acetyl-D-glucosamine transport via PEP:Pyr PTS, EC 2.7.1.69
   N-acetyl-D-glucosamine [extracellular space] + Phosphoenolpyruvate [cytosol] => N-acetyl-D-glucosamine 6-phosphate(2-) [cytosol] + Pyruvate [cytosol]
   Genes: unknown gene and ERR1204060.contigs.RAST.CDS.1170 and unknown gene and (ERR1204060.contigs.RAST.CDS.1170 or ERR1204060.contigs.RAST.CDS.2517)

6. N-acetylneuraminic acid uptake via ABC transporter
   N-acetylneuraminate [extracellular space] + ATP [cytosol] + Water [cytosol] => N-acetylneuraminate [cytosol] + ADP [cytosol] + proton [cytosol] + hydrogenphosphate [cytosol]

7. acetate transporter
   Acetate [extracellular space] <=> Acetate [cytosol]

8. adenine transport in via proton symport, reversible
   Adenine [extracellular space] + proton [extracellular space] <=> Adenine [cytosol] + proton [cytosol]

9. Adenosylcobalamin transport via ABC system
   Adenosylcobalamin [extracellular space] + ATP [cytosol] + Water [cytosol] => Adenosylcobalamin [cytosol] + ADP [cytosol] + proton [cytosol] + hydrogenphosphate [cytosol]

10. L-alanyl-L-aspartate transport via ABC system
   L-alanyl-L-aspartate [extracellular space] + ATP [cytosol] + Water [cytosol] => ADP [cytosol] + L-alanyl-L-aspartate [cytosol] + proton [cytosol] + hydrogenphosphate [cytosol]
   Genes: ERR1204060.contigs.RAST.CDS.2090 or ERR1204060.contigs.RAST.CDS.2265 or (ERR1204060.contigs.RAST.CDS.2091 or ERR1204060.contigs.RAST.CDS.2264) or (ERR1204060.contigs.RAST.CDS.1278 or ERR1204060.contigs.RAST.CDS.2263)

11. L-alanyl-L-glutamine transport via ABC system
   L-alanyl-L-glutamine [extracellular space] + ATP [cytosol] + Water [cytosol] => ADP [cytosol] + L-alanyl-L-glutamine [cytosol] + proton [cytosol] + hydrogenphosphate [cytosol]
   Genes: ERR1204060.contigs.RAST.CDS.2090 or ERR1204060.contigs.RAST.CDS.2265 or (ERR1204060.contigs.RAST.CDS.2091 or ERR1204060.contigs.RAST.CDS.2264) or (ERR1204060.contigs.RAST.CDS.1278 or ERR1204060.contigs.RAST.CDS.2263)

12. L-alanyl-L-glutamate transport via ABC system
   L-alanyl-L-glutamate [extracellular space] + ATP [cytosol] + Water [cytosol] => ADP [cytosol] + L-alanyl-L-glutamate [cytosol] + proton [cytosol] + hydrogenphosphate [cytosol]
   Genes: ERR1204060.contigs.RAST.CDS.2090 or ERR1204060.contigs.RAST.CDS.2265 or (ERR1204060.contigs.RAST.CDS.2264 or ERR1204060.contigs.RAST.CDS.2091) or (ERR1204060.contigs.RAST.CDS.2263 or ERR1204060.contigs.RAST.CDS.1278)

13. L-alanylglycine transport via ABC system
   L-alanylglycine [extracellular space] + ATP [cytosol] + Water [cytosol] => ADP [cytosol] + L-alanylglycine [cytosol] + proton [cytosol] + hydrogenphosphate [cytosol]
   Genes: ERR1204060.contigs.RAST.CDS.2090 or ERR1204060.contigs.RAST.CDS.2265 or (ERR1204060.contigs.RAST.CDS.2091 or ERR1204060.contigs.RAST.CDS.2264) or (ERR1204060.contigs.RAST.CDS.2263 or ERR1204060.contigs.RAST.CDS.1278)

14. L-alanyl-L-histidine transport via ABC system
   L-alanyl-L-histidine [extracellular space] + ATP [cytosol] + Water [cytosol] => ADP [cytosol] + L-alanyl-L-histidine [cytosol] + proton [cytosol] + hydrogenphosphate [cytosol]
   Genes: ERR1204060.contigs.RAST.CDS.2090 or ERR1204060.contigs.RAST.CDS.2265 or (ERR1204060.contigs.RAST.CDS.2091 or ERR1204060.contigs.RAST.CDS.2264) or (ERR1204060.contigs.RAST.CDS.1278 or ERR1204060.contigs.RAST.CDS.2263)

15. L-alanyl-L-leucine transport via ABC system
   L-alanyl-L-leucine [extracellular space] + ATP [cytosol] + Water [cytosol] => ADP [cytosol] + L-alanyl-L-leucine [cytosol] + proton [cytosol] + hydrogenphosphate [cytosol]
   Genes: ERR1204060.contigs.RAST.CDS.2090 or ERR1204060.contigs.RAST.CDS.2265 or (ERR1204060.contigs.RAST.CDS.2264 or ERR1204060.contigs.RAST.CDS.2091) or (ERR1204060.contigs.RAST.CDS.2263 or ERR1204060.contigs.RAST.CDS.1278)

16. L-alanyl-L-threonine transport via ABC system
   L-alanyl-L-threonine [extracellular space] + ATP [cytosol] + Water [cytosol] => ADP [cytosol] + L-alanyl-L-threonine [cytosol] + proton [cytosol] + hydrogenphosphate [cytosol]
   Genes: ERR1204060.contigs.RAST.CDS.2090 or ERR1204060.contigs.RAST.CDS.2265 or (ERR1204060.contigs.RAST.CDS.2264 or ERR1204060.contigs.RAST.CDS.2091) or (ERR1204060.contigs.RAST.CDS.2263 or ERR1204060.contigs.RAST.CDS.1278)

17. L-Alanine Reversible Transport via Proton Symport
   L-alanine [extracellular space] + proton [extracellular space] <=> L-alanine [cytosol] + proton [cytosol]

18. Alanine-Sodium symporter
   L-alanine [extracellular space] + Sodium [extracellular space] <=> L-alanine [cytosol] + Sodium [cytosol]
   Genes: ERR1204060.contigs.RAST.CDS.73

19. arbutin transport via PEP:Pyr PTS
   Arbutin [extracellular space] + Phosphoenolpyruvate [cytosol] => Arbutin 6-phosphate [cytosol] + Pyruvate [cytosol]
   Genes: (ERR1204060.contigs.RAST.CDS.1170 or ERR1204060.contigs.RAST.CDS.2517) and (ERR1204060.contigs.RAST.CDS.1652 or ERR1204060.contigs.RAST.CDS.263 or ERR1204060.contigs.RAST.CDS.225 or ERR1204060.contigs.RAST.CDS.1347) and (ERR1204060.contigs.RAST.CDS.263 or ERR1204060.contigs.RAST.CDS.1652 or ERR1204060.contigs.RAST.CDS.1347 or ERR1204060.contigs.RAST.CDS.225) and ERR1204060.contigs.RAST.CDS.1170 and (ERR1204060.contigs.RAST.CDS.1347 or ERR1204060.contigs.RAST.CDS.225 or ERR1204060.contigs.RAST.CDS.263 or ERR1204060.contigs.RAST.CDS.1652)

20. L-arabinose transport via ABC system, EC 3.6.3.17
   L-arabinose [extracellular space] + ATP [cytosol] + Water [cytosol] => ADP [cytosol] + L-arabinose [cytosol] + proton [cytosol] + hydrogenphosphate [cytosol]
   Genes: ERR1204060.contigs.RAST.CDS.2679 or ERR1204060.contigs.RAST.CDS.2132

21. L-arganine reversible transport via proton symport
   L-arginine [extracellular space] + proton [extracellular space] <=> L-arginine [cytosol] + proton [cytosol]

22. L-asparagine reversible transport via proton symport
   L-asparagine [extracellular space] + proton [extracellular space] <=> L-asparagine [cytosol] + proton [cytosol]

23. L-aspartate reversible transport via proton symport
   L-aspartate [extracellular space] + proton [extracellular space] <=> L-aspartate [cytosol] + proton [cytosol]

24. Biotin transport via ABC system
   ATP [cytosol] + Biotin [extracellular space] + Water [cytosol] => ADP [cytosol] + Biotin [cytosol] + proton [cytosol] + hydrogenphosphate [cytosol]
   Genes: ERR1204060.contigs.RAST.CDS.1731

25. Calcium transport via proton antiport, irreversible
   calcium(2+) [extracellular space] + proton [cytosol] => calcium(2+) [cytosol] + proton [extracellular space]

26. cadmium transport out via ABC system, EC 3.6.3.3, 3.6.3.46
   ATP [cytosol] + Cadmium [cytosol] + Water [cytosol] => ADP [cytosol] + Cadmium [extracellular space] + proton [cytosol] + hydrogenphosphate [cytosol]
   Genes: ERR1204060.contigs.RAST.CDS.1516 or ERR1204060.contigs.RAST.CDS.2406 or ERR1204060.contigs.RAST.CDS.2291 or ERR1204060.contigs.RAST.CDS.1081

27. L-cysteinylglycine transport via ABC system
   ATP [cytosol] + L-cysteinylglycine [extracellular space] + Water [cytosol] => ADP [cytosol] + L-cysteinylglycine [cytosol] + proton [cytosol] + hydrogenphosphate [cytosol]
   Genes: ERR1204060.contigs.RAST.CDS.2090 or ERR1204060.contigs.RAST.CDS.2265 or (ERR1204060.contigs.RAST.CDS.2264 or ERR1204060.contigs.RAST.CDS.2091) or (ERR1204060.contigs.RAST.CDS.2263 or ERR1204060.contigs.RAST.CDS.1278)

28. CO2 Transporter via Diffusion
   Carbon dioxide [extracellular space] <=> Carbon dioxide [cytosol]

29. chromate transport out via proton antiport
   chromate [cytosol] + proton [extracellular space] <=> chromate [extracellular space] + proton [cytosol]
   Genes: ERR1204060.contigs.RAST.CDS.2444

30. L-cysteine reversible transport via proton symport
   L-cysteine [extracellular space] + proton [extracellular space] <=> L-cysteine [cytosol] + proton [cytosol]

31. Cobalt transport via ABC system
   ATP [cytosol] + Co2+ [extracellular space] + Water [cytosol] => ADP [cytosol] + Co2+ [cytosol] + proton [cytosol] + hydrogenphosphate [cytosol]

32. M-diaminopimelic acid ABC transport
   meso-2,6-Diaminoheptanedioate [extracellular space] + ATP [cytosol] + Water [cytosol] => meso-2,6-Diaminoheptanedioate [cytosol] + ADP [cytosol] + proton [cytosol] + hydrogenphosphate [cytosol]

33. Deoxyribose transport via ABC system
   ATP [cytosol] + 2-deoxy-D-ribose [extracellular space] + Water [cytosol] => ADP [cytosol] + 2-deoxy-D-ribose [cytosol] + proton [cytosol] + hydrogenphosphate [cytosol]
   Genes: unknown gene and (ERR1204060.contigs.RAST.CDS.711 or ERR1204060.contigs.RAST.CDS.1106) and unknown gene and ERR1204060.contigs.RAST.CDS.1106

34. D-Lactate Transport via Proton Symport
   proton [extracellular space] + D-lactate [extracellular space] <=> proton [cytosol] + D-lactate [cytosol]

35. ethanol reversible transport via proton symport
   Ethanol [extracellular space] + proton [extracellular space] <=> Ethanol [cytosol] + proton [cytosol]

36. iron (II) transport via ABC system
   ATP [cytosol] + Fe2+ [extracellular space] + Water [cytosol] => ADP [cytosol] + Fe2+ [cytosol] + proton [cytosol] + hydrogenphosphate [cytosol]
   Genes: ERR1204060.contigs.RAST.CDS.1959 or ERR1204060.contigs.RAST.CDS.2401 or ERR1204060.contigs.RAST.CDS.2610

37. iron (III) transport via ABC system, EC 3.6.3.30
   ATP [cytosol] + Fe3+ [extracellular space] + Water [cytosol] => ADP [cytosol] + Fe3+ [cytosol] + proton [cytosol] + hydrogenphosphate [cytosol]

38. Folate Transport via Proton Symport
   Folate [extracellular space] + proton [extracellular space] <=> Folate [cytosol] + proton [cytosol]

39. formate transport in via proton symport
   Formate [extracellular space] + proton [extracellular space] <=> Formate [cytosol] + proton [cytosol]
   Genes: ERR1204060.contigs.RAST.CDS.2157

40. D-fructose transport via PEP:Pyr PTS
   D-Fructose [extracellular space] + Phosphoenolpyruvate [cytosol] => D-Fructose 1-phosphate [cytosol] + Pyruvate [cytosol]
   Genes: ERR1204060.contigs.RAST.CDS.1488 and ERR1204060.contigs.RAST.CDS.1488 and (ERR1204060.contigs.RAST.CDS.2517 or ERR1204060.contigs.RAST.CDS.1170) and ERR1204060.contigs.RAST.CDS.1170 and ERR1204060.contigs.RAST.CDS.1488

41. fumarate irreversible transport via symport
   Fumarate [extracellular space] + proton [extracellular space] => Fumarate [cytosol] + proton [cytosol]

42. Galactitol transport via PEP:Pyr PTS
   galactitol [extracellular space] + Phosphoenolpyruvate [cytosol] => Galactitol 1-phosphate [cytosol] + Pyruvate [cytosol]
   Genes: unknown gene and ERR1204060.contigs.RAST.CDS.1170 and unknown genes and (ERR1204060.contigs.RAST.CDS.1170 or ERR1204060.contigs.RAST.CDS.2517)

43. D-galactose transport via ABC system, EC 3.6.3.17
   ATP [cytosol] + D-Galactose [extracellular space] + Water [cytosol] => ADP [cytosol] + D-Galactose [cytosol] + proton [cytosol] + hydrogenphosphate [cytosol]
   Genes: (ERR1204060.contigs.RAST.CDS.712 or ERR1204060.contigs.RAST.CDS.2548) and ERR1204060.contigs.RAST.CDS.2547 and ERR1204060.contigs.RAST.CDS.2542

44. D-glucosamine transport via PEP:Pyr PTS
   D-Glucosamine [extracellular space] + Phosphoenolpyruvate [cytosol] => D-Glucosamine 6-phosphate [cytosol] + Pyruvate [cytosol]
   Genes: (ERR1204060.contigs.RAST.CDS.2517 or ERR1204060.contigs.RAST.CDS.1170) and ERR1204060.contigs.RAST.CDS.1170

45. D-glucose transport via ABC system, EC 3.6.3.17
   ATP [cytosol] + D-glucose [extracellular space] + Water [cytosol] => ADP [cytosol] + D-glucose [cytosol] + proton [cytosol] + hydrogenphosphate [cytosol]
   Genes: ERR1204060.contigs.RAST.CDS.2679 or ERR1204060.contigs.RAST.CDS.2132

46. D-glucose transport via PEP:Pyr PTS
   D-glucose [extracellular space] + Phosphoenolpyruvate [cytosol] => D-Glucose 6-phosphate [cytosol] + Pyruvate [cytosol]
   Genes: ((ERR1204060.contigs.RAST.CDS.1170 or ERR1204060.contigs.RAST.CDS.1350 or ERR1204060.contigs.RAST.CDS.1651) and unknown genes and ERR1204060.contigs.RAST.CDS.1170 and (ERR1204060.contigs.RAST.CDS.2517 or ERR1204060.contigs.RAST.CDS.1170) and (ERR1204060.contigs.RAST.CDS.1170 or ERR1204060.contigs.RAST.CDS.1350 or ERR1204060.contigs.RAST.CDS.1651))

47. L-glutamine reversible transport via proton symport
   L-glutamine [extracellular space] + proton [extracellular space] <=> L-glutamine [cytosol] + proton [cytosol]

48. L-glutamate transport via proton symport, reversible
   L-glutamate [extracellular space] + proton [extracellular space] <=> L-glutamate [cytosol] + proton [cytosol]

49. Glycyl-L-asparagine transport via ABC system
   ATP [cytosol] + Glycyl-L-asparagine [extracellular space] + Water [cytosol] => ADP [cytosol] + Glycyl-L-asparagine [cytosol] + proton [cytosol] + hydrogenphosphate [cytosol]
   Genes: ERR1204060.contigs.RAST.CDS.2090 or ERR1204060.contigs.RAST.CDS.2265 or (ERR1204060.contigs.RAST.CDS.2264 or ERR1204060.contigs.RAST.CDS.2091) or (ERR1204060.contigs.RAST.CDS.1278 or ERR1204060.contigs.RAST.CDS.2263)

50. Glycyl-L-aspartate transport via ABC system
   ATP [cytosol] + Glycyl-L-aspartate [extracellular space] + Water [cytosol] => ADP [cytosol] + Glycyl-L-aspartate [cytosol] + proton [cytosol] + hydrogenphosphate [cytosol]
   Genes: ERR1204060.contigs.RAST.CDS.2090 or ERR1204060.contigs.RAST.CDS.2265 or (ERR1204060.contigs.RAST.CDS.2264 or ERR1204060.contigs.RAST.CDS.2091) or (ERR1204060.contigs.RAST.CDS.2263 or ERR1204060.contigs.RAST.CDS.1278)

51. Glycine betaine transport via ABC system
   ATP [cytosol] + glycine betaine [extracellular space] + Water [cytosol] => ADP [cytosol] + glycine betaine [cytosol] + proton [cytosol] + hydrogenphosphate [cytosol]
   Genes: ERR1204060.contigs.RAST.CDS.1820

52. Gly-Cys ABC transporter
   ATP [cytosol] + Gly-Cys [extracellular space] + Water [cytosol] => ADP [cytosol] + Gly-Cys [cytosol] + proton [cytosol] + hydrogenphosphate [cytosol]
   Genes: ERR1204060.contigs.RAST.CDS.2090 or ERR1204060.contigs.RAST.CDS.2265 or (ERR1204060.contigs.RAST.CDS.2091 or ERR1204060.contigs.RAST.CDS.2264) or (ERR1204060.contigs.RAST.CDS.2263 or ERR1204060.contigs.RAST.CDS.1278)

53. Glycerol Transport via Channel
   Glycerol [cytosol] <=> Glycerol [extracellular space]

54. Glycyl-L-glutamine transport via ABC system
   ATP [cytosol] + Glycyl-L-glutamine [extracellular space] + Water [cytosol] => ADP [cytosol] + Glycyl-L-glutamine [cytosol] + proton [cytosol] + hydrogenphosphate [cytosol]
   Genes: ERR1204060.contigs.RAST.CDS.2090 or ERR1204060.contigs.RAST.CDS.2265 or (ERR1204060.contigs.RAST.CDS.2091 or ERR1204060.contigs.RAST.CDS.2264) or (ERR1204060.contigs.RAST.CDS.1278 or ERR1204060.contigs.RAST.CDS.2263)

55. Glycyl-L-glutamate transport via ABC system
   ATP [cytosol] + Glycyl-L-glutamate [extracellular space] + Water [cytosol] => ADP [cytosol] + Glycyl-L-glutamate [cytosol] + proton [cytosol] + hydrogenphosphate [cytosol]
   Genes: ERR1204060.contigs.RAST.CDS.2090 or ERR1204060.contigs.RAST.CDS.2265 or (ERR1204060.contigs.RAST.CDS.2264 or ERR1204060.contigs.RAST.CDS.2091) or (ERR1204060.contigs.RAST.CDS.2263 or ERR1204060.contigs.RAST.CDS.1278)

56. Transport of Glycylleucine by the Apical Pept1 Amino Acid Transporters
   Glycylleucine [extracellular space] + proton [extracellular space] => Glycylleucine [cytosol] + proton [cytosol]
   Genes: ERR1204060.contigs.RAST.CDS.2090 or ERR1204060.contigs.RAST.CDS.2265 or (ERR1204060.contigs.RAST.CDS.2091 or ERR1204060.contigs.RAST.CDS.2264) or (ERR1204060.contigs.RAST.CDS.1278 or ERR1204060.contigs.RAST.CDS.2263)

57. Glycyl-L-methionine transport via ABC system
   ATP [cytosol] + Glycyl-L-methionine [extracellular space] + Water [cytosol] => ADP [cytosol] + Glycyl-L-methionine [cytosol] + proton [cytosol] + hydrogenphosphate [cytosol]
   Genes: ERR1204060.contigs.RAST.CDS.2090 or ERR1204060.contigs.RAST.CDS.2265 or (ERR1204060.contigs.RAST.CDS.2264 or ERR1204060.contigs.RAST.CDS.2091) or (ERR1204060.contigs.RAST.CDS.2263 or ERR1204060.contigs.RAST.CDS.1278)

58. Glycyl-L-phenylalanine transport via ABC system
   ATP [cytosol] + Glycylphenylalanine [extracellular space] + Water [cytosol] => ADP [cytosol] + Glycylphenylalanine [cytosol] + proton [cytosol] + hydrogenphosphate [cytosol]
   Genes: ERR1204060.contigs.RAST.CDS.2090 or ERR1204060.contigs.RAST.CDS.2265 or (ERR1204060.contigs.RAST.CDS.2264 or ERR1204060.contigs.RAST.CDS.2091) or (ERR1204060.contigs.RAST.CDS.2263 or ERR1204060.contigs.RAST.CDS.1278)

59. Glycyl-L-proline transport via ABC system
   ATP [cytosol] + Glycylproline [extracellular space] + Water [cytosol] => ADP [cytosol] + Glycylproline [cytosol] + proton [cytosol] + hydrogenphosphate [cytosol]
   Genes: ERR1204060.contigs.RAST.CDS.2090 or ERR1204060.contigs.RAST.CDS.2265 or (ERR1204060.contigs.RAST.CDS.2264 or ERR1204060.contigs.RAST.CDS.2091) or (ERR1204060.contigs.RAST.CDS.1278 or ERR1204060.contigs.RAST.CDS.2263)

60. Glycyl-L-tyrosine transport via ABC system
   ATP [cytosol] + Glycyl-L-tyrosine [extracellular space] + Water [cytosol] => ADP [cytosol] + Glycyl-L-tyrosine [cytosol] + proton [cytosol] + hydrogenphosphate [cytosol]
   Genes: ERR1204060.contigs.RAST.CDS.2090 or ERR1204060.contigs.RAST.CDS.2265 or (ERR1204060.contigs.RAST.CDS.2091 or ERR1204060.contigs.RAST.CDS.2264) or (ERR1204060.contigs.RAST.CDS.1278 or ERR1204060.contigs.RAST.CDS.2263)

61. Glycine Reversible Transport via Proton Symport
   Glycine [extracellular space] + proton [extracellular space] <=> Glycine [cytosol] + proton [cytosol]

62. guanine transport in via proton symport
   Guanine [extracellular space] + proton [extracellular space] => Guanine [cytosol] + proton [cytosol]

63. H2O Transport via Diffusion
   Water [extracellular space] <=> Water [cytosol]

64. hydrogen transport
   Hydrogen [cytosol] <=> Hydrogen [extracellular space]

65. Heme transport via ABC system, EC 3.6.3.41
   ATP [cytosol] + Water [cytosol] + Protoheme [extracellular space] => ADP [cytosol] + proton [cytosol] + Protoheme [cytosol] + hydrogenphosphate [cytosol]

66. Mercury (Hg+2) ABC transporter
   ATP [cytosol] + Water [cytosol] + Hg2+ [cytosol] => ADP [cytosol] + proton [cytosol] + Hg2+ [extracellular space] + hydrogenphosphate [cytosol]
   Genes: ERR1204060.contigs.RAST.CDS.1081 or ERR1204060.contigs.RAST.CDS.2291 or ERR1204060.contigs.RAST.CDS.2406 or ERR1204060.contigs.RAST.CDS.1516

67. L-histidine reversible transport via proton symport
   proton [extracellular space] + L-histidine [extracellular space] <=> proton [cytosol] + L-histidine [cytosol]

68. L-isoleucine transport via ABC system
   ATP [cytosol] + Water [cytosol] + L-isoleucine [extracellular space] => ADP [cytosol] + proton [cytosol] + L-isoleucine [cytosol] + hydrogenphosphate [cytosol]
   Genes: ERR1204060.contigs.RAST.CDS.1401 or ERR1204060.contigs.RAST.CDS.1730 or ERR1204060.contigs.RAST.CDS.1399 or ERR1204060.contigs.RAST.CDS.1400 or ERR1204060.contigs.RAST.CDS.1398

69. L-isoleucine reversible transport via proton symport
   proton [extracellular space] + L-isoleucine [extracellular space] <=> proton [cytosol] + L-isoleucine [cytosol]
   Genes: ERR1204060.contigs.RAST.CDS.2592

70. lactose transport via ABC system (import)
   ATP [cytosol] + Water [cytosol] + Lactose [extracellular space] => ADP [cytosol] + proton [cytosol] + Lactose [cytosol] + hydrogenphosphate [cytosol]

71. L-leucine transport via ABC system
   ATP [cytosol] + Water [cytosol] + L-leucine [extracellular space] => ADP [cytosol] + proton [cytosol] + L-leucine [cytosol] + hydrogenphosphate [cytosol]
   Genes: ERR1204060.contigs.RAST.CDS.1401 or ERR1204060.contigs.RAST.CDS.1730 or ERR1204060.contigs.RAST.CDS.1399 or ERR1204060.contigs.RAST.CDS.1400 or ERR1204060.contigs.RAST.CDS.1398

72. L-leucine reversible transport via proton symport
   proton [extracellular space] + L-leucine [extracellular space] <=> proton [cytosol] + L-leucine [cytosol]
   Genes: ERR1204060.contigs.RAST.CDS.2592

73. L-lysine reversible transport via proton symport
   proton [extracellular space] + L-lysine [extracellular space] <=> proton [cytosol] + L-lysine [cytosol]

74. L-Lactate Reversible Transport via Proton Symport
   proton [extracellular space] + L-lactate [extracellular space] <=> proton [cytosol] + L-lactate [cytosol]

75. maltohexaose transport via ABC system
   ATP [cytosol] + Water [cytosol] + Maltohexaose [extracellular space] => ADP [cytosol] + proton [cytosol] + Maltohexaose [cytosol] + hydrogenphosphate [cytosol]
   Genes: ERR1204060.contigs.RAST.CDS.2679 or ERR1204060.contigs.RAST.CDS.1307

76. Maltotriose transport via ABC system, EC 3.6.3
   ATP [cytosol] + Water [cytosol] + maltotriose [extracellular space] => ADP [cytosol] + proton [cytosol] + maltotriose [cytosol] + hydrogenphosphate [cytosol]
   Genes: ERR1204060.contigs.RAST.CDS.1307 and ERR1204060.contigs.RAST.CDS.2679 and unknown genes

77. maltose transport via ABC system, EC 3.6.3.19
   ATP [cytosol] + Water [cytosol] + Maltose [extracellular space] => ADP [cytosol] + proton [cytosol] + Maltose [cytosol] + hydrogenphosphate [cytosol]
   Genes: ERR1204060.contigs.RAST.CDS.2679 or (ERR1204060.contigs.RAST.CDS.2679 or ERR1204060.contigs.RAST.CDS.2132) or unknown genes and ERR1204060.contigs.RAST.CDS.1307)

78. maltose transport via PEP:Pyr PTS
   Maltose [extracellular space] + Phosphoenolpyruvate [cytosol] => Maltose 6-phosphate [cytosol] + Pyruvate [cytosol]
   Genes: unknown gene and ERR1204060.contigs.RAST.CDS.1170 and unknown gene and (ERR1204060.contigs.RAST.CDS.1170 or ERR1204060.contigs.RAST.CDS.2517)

79. mannotriose transport via ABC transporter
   ATP [cytosol] + Water [cytosol] + mannotriose (beta-1,4) [extracellular space] => ADP [cytosol] + proton [cytosol] + mannotriose (beta-1,4) [cytosol] + hydrogenphosphate [cytosol]

80. mannose transport via ABC transporter
   ATP [cytosol] + Water [cytosol] + D-Mannose [extracellular space] => ADP [cytosol] + proton [cytosol] + D-Mannose [cytosol] + hydrogenphosphate [cytosol]

81. D-mannose transport via PEP:Pyr PTS
   D-Mannose [extracellular space] + Phosphoenolpyruvate [cytosol] => D-Mannose 6-phosphate [cytosol] + Pyruvate [cytosol]
   Genes: ERR1204060.contigs.RAST.CDS.2587 or (unknown gene and (ERR1204060.contigs.RAST.CDS.2517 or ERR1204060.contigs.RAST.CDS.1170) and ERR1204060.contigs.RAST.CDS.2586 and unknown gene and ERR1204060.contigs.RAST.CDS.1170)

82. L-methionyl-L-alanine transport via ABC system
   ATP [cytosol] + Water [cytosol] + L-methionyl-L-alanine [extracellular space] => ADP [cytosol] + proton [cytosol] + L-methionyl-L-alanine [cytosol] + hydrogenphosphate [cytosol]
   Genes: ERR1204060.contigs.RAST.CDS.2090 or ERR1204060.contigs.RAST.CDS.2265 or (ERR1204060.contigs.RAST.CDS.2091 or ERR1204060.contigs.RAST.CDS.2264) or (ERR1204060.contigs.RAST.CDS.2263 or ERR1204060.contigs.RAST.CDS.1278)

83. L-methionine reversible transport via proton symport
   proton [extracellular space] + L-methionine [extracellular space] <=> proton [cytosol] + L-methionine [cytosol]

84. magnesium transport via ABC system, EC 3.6.3.2
   ATP [cytosol] + Water [cytosol] + magnesium [extracellular space] => ADP [cytosol] + proton [cytosol] + magnesium [cytosol] + hydrogenphosphate [cytosol]

85. Menaquinone secretion (menaquinone 7)
   Menaquinone 7 [extracellular space] => Menaquinone 7 [cytosol]

86. Menaquinone Secretion/ Uptake (Menaquinone 8)
   Menaquinone 8 [cytosol] <=> Menaquinone 8 [extracellular space]

87. mannitol transport via PEP:Pyr PTS
   D-Mannitol [extracellular space] + Phosphoenolpyruvate [cytosol] => D-Mannitol 1-phosphate [cytosol] + Pyruvate [cytosol]
   Genes: unknown genes and (ERR1204060.contigs.RAST.CDS.1170 or ERR1204060.contigs.RAST.CDS.2517) and ERR1204060.contigs.RAST.CDS.1170

88. manganese transport in via proton symport
   proton [extracellular space] + Mn2+ [extracellular space] => proton [cytosol] + Mn2+ [cytosol]

89. Nicotinic acid transport by proton symport reversible
   proton [cytosol] + Nicotinate [cytosol] <=> proton [extracellular space] + Nicotinate [extracellular space]

90. Sodium Proton Antiporter (H:Na Is 1:1)
   proton [extracellular space] + Sodium [cytosol] <=> proton [cytosol] + Sodium [extracellular space]
   Genes: ERR1204060.contigs.RAST.CDS.867 or (ERR1204060.contigs.RAST.CDS.867 and unknown gene)

91. Transport of Ammonium ion, EC 3.2.1.18
   Ammonium [extracellular space] <=> Ammonium [cytosol]

92. O2 transport in via diffusion
   O2 [extracellular space] => O2 [cytosol]

93. Lead (Pb+2) ABC transporter
   ATP [cytosol] + Water [cytosol] + Lead [cytosol] => ADP [cytosol] + proton [cytosol] + Lead [extracellular space] + hydrogenphosphate [cytosol]
   Genes: ERR1204060.contigs.RAST.CDS.2406 or ERR1204060.contigs.RAST.CDS.1516 or ERR1204060.contigs.RAST.CDS.2291 or ERR1204060.contigs.RAST.CDS.1081

94. L-phenylalanine reversible transport via proton symport
   proton [extracellular space] + L-phenylalanine [extracellular space] <=> proton [cytosol] + L-phenylalanine [cytosol]

95. phosphate transport via ABC system, EC 3.6.3.27
   ATP [cytosol] + Water [cytosol] + hydrogenphosphate [extracellular space] => ADP [cytosol] + proton [cytosol] + 2 hydrogenphosphate [cytosol]
   Genes: ERR1204060.contigs.RAST.CDS.1241 and (ERR1204060.contigs.RAST.CDS.1928 or ERR1204060.contigs.RAST.CDS.1244 or ERR1204060.contigs.RAST.CDS.1245) and ERR1204060.contigs.RAST.CDS.1243 and ERR1204060.contigs.RAST.CDS.1242

96. PIt7ir
   3 Sodium [extracellular space] + hydrogenphosphate [extracellular space] => 3 Sodium [cytosol] + hydrogenphosphate [cytosol]
   Genes: ERR1204060.contigs.RAST.CDS.281 or ERR1204060.contigs.RAST.CDS.1384

97. Pantothenate transport via ECF transporter
   ATP [cytosol] + Water [cytosol] + (R)-Pantothenate [extracellular space] => ADP [cytosol] + proton [cytosol] + hydrogenphosphate [cytosol] + (R)-Pantothenate [cytosol]

98. L-proline transport via ABC system
   ATP [cytosol] + Water [cytosol] + L-proline [extracellular space] => ADP [cytosol] + proton [cytosol] + hydrogenphosphate [cytosol] + L-proline [cytosol]
   Genes: ERR1204060.contigs.RAST.CDS.1820

99. proline transporter
   Sodium [extracellular space] + L-proline [extracellular space] <=> Sodium [cytosol] + L-proline [cytosol]
   Genes: ERR1204060.contigs.RAST.CDS.2615 or ERR1204060.contigs.RAST.CDS.2323

100. Putrescine-ABC transport, EC 3.6.3.31
   ATP [cytosol] + Water [cytosol] + Putrescine [extracellular space] => ADP [cytosol] + proton [cytosol] + hydrogenphosphate [cytosol] + Putrescine [cytosol]
   Genes: ERR1204060.contigs.RAST.CDS.508 and ERR1204060.contigs.RAST.CDS.510 and unknown genes and ERR1204060.contigs.RAST.CDS.509 and unknown gene

101. Pyridoxamine transport via ECF transporter
   ATP [cytosol] + Water [cytosol] + Pyridoxamine [extracellular space] => ADP [cytosol] + proton [cytosol] + hydrogenphosphate [cytosol] + Pyridoxamine [cytosol]

102. Pyridoxine transport via ECF transporter
   ATP [cytosol] + Water [cytosol] + Pyridoxine [extracellular space] => ADP [cytosol] + proton [cytosol] + hydrogenphosphate [cytosol] + Pyridoxine [cytosol]

103. riboflavin transport in via proton symport reversible
   proton [extracellular space] + Riboflavin [extracellular space] <=> proton [cytosol] + Riboflavin [cytosol]
   Genes: ERR1204060.contigs.RAST.CDS.1736 or ERR1204060.contigs.RAST.CDS.541

104. salicin transport via PEP:Pyr PTS
   Phosphoenolpyruvate [cytosol] + Salicin [extracellular space] => Pyruvate [cytosol] + Salicin 6-phosphate [cytosol]
   Genes: (ERR1204060.contigs.RAST.CDS.1170 or ERR1204060.contigs.RAST.CDS.2517) and (ERR1204060.contigs.RAST.CDS.1652 or ERR1204060.contigs.RAST.CDS.263 or ERR1204060.contigs.RAST.CDS.225 or ERR1204060.contigs.RAST.CDS.1347) and (ERR1204060.contigs.RAST.CDS.1652 or ERR1204060.contigs.RAST.CDS.263 or ERR1204060.contigs.RAST.CDS.225 or ERR1204060.contigs.RAST.CDS.1347) and ERR1204060.contigs.RAST.CDS.1170 and (ERR1204060.contigs.RAST.CDS.1652 or ERR1204060.contigs.RAST.CDS.263 or ERR1204060.contigs.RAST.CDS.225 or ERR1204060.contigs.RAST.CDS.1347)

105. D sorbitol transport via PEPPyr PTS
   Phosphoenolpyruvate [cytosol] + D-glucitol [extracellular space] => Pyruvate [cytosol] + D-Sorbitol 6-phosphate [cytosol]
   Genes: unknown gene and (ERR1204060.contigs.RAST.CDS.1170 or ERR1204060.contigs.RAST.CDS.2517) and unknown gene and ERR1204060.contigs.RAST.CDS.1170 and unknown gene

106. L-serine reversible transport via proton symport
   proton [extracellular space] + L-serine [extracellular space] <=> proton [cytosol] + L-serine [cytosol]

107. sulfate transport in via proton symport
   proton [extracellular space] + sulfate [extracellular space] <=> proton [cytosol] + sulfate [cytosol]

108. spermidine transport via ABC system, EC 3.6.3.31
   ATP [cytosol] + Water [cytosol] + Spermidine [extracellular space] => ADP [cytosol] + proton [cytosol] + hydrogenphosphate [cytosol] + Spermidine [cytosol]
   Genes: unknown genes and ERR1204060.contigs.RAST.CDS.509 and unknown gene and ERR1204060.contigs.RAST.CDS.508 and ERR1204060.contigs.RAST.CDS.510

109. succinate transport via proton symport
   proton [extracellular space] + Succinate [extracellular space] <=> proton [cytosol] + Succinate [cytosol]

110. sucrose transport via PEP:Pyr PTS, EC 2.7.1.69
   Phosphoenolpyruvate [cytosol] + Sucrose [extracellular space] => Pyruvate [cytosol] + Sucrose 6-phosphate [cytosol]
   Genes: ERR1204060.contigs.RAST.CDS.1170 and unknown gene and (ERR1204060.contigs.RAST.CDS.2517 or ERR1204060.contigs.RAST.CDS.1170) and unknown gene

111. Thiamine Transport in via Proton Antiport
   proton [cytosol] + Thiamin [extracellular space] <=> proton [extracellular space] + Thiamin [cytosol]

112. L-threonine reversible transport via proton symport
   proton [extracellular space] + L-threonine [extracellular space] <=> proton [cytosol] + L-threonine [cytosol]

113. trehalose transport via PEP:Pyr PTS, EC 2.7.1.69
   Phosphoenolpyruvate [cytosol] + Trehalose [extracellular space] => Pyruvate [cytosol] + alpha,alpha-Trehalose 6-phosphate [cytosol]
   Genes: ERR1204060.contigs.RAST.CDS.2423 and (ERR1204060.contigs.RAST.CDS.2517 or ERR1204060.contigs.RAST.CDS.1170) and ERR1204060.contigs.RAST.CDS.2423 and ERR1204060.contigs.RAST.CDS.1170

114. L-tryptophan reversible transport via proton symport
   proton [extracellular space] + L-tryptophan [extracellular space] <=> proton [cytosol] + L-tryptophan [cytosol]

115. L-tyrosine reversible transport via proton symport
   proton [extracellular space] + L-tyrosine [extracellular space] <=> proton [cytosol] + L-tyrosine [cytosol]

116. uracil transport in via proton symport reversible
   proton [extracellular space] + uracil [extracellular space] <=> proton [cytosol] + uracil [cytosol]
   Genes: ERR1204060.contigs.RAST.CDS.781

117. L-valine transport via ABC system
   ATP [cytosol] + Water [cytosol] + L-valine [extracellular space] => ADP [cytosol] + proton [cytosol] + hydrogenphosphate [cytosol] + L-valine [cytosol]
   Genes: ERR1204060.contigs.RAST.CDS.1401 or ERR1204060.contigs.RAST.CDS.1730 or ERR1204060.contigs.RAST.CDS.1399 or ERR1204060.contigs.RAST.CDS.1400 or ERR1204060.contigs.RAST.CDS.1398

118. L-valine reversible transport via proton symport
   proton [extracellular space] + L-valine [extracellular space] <=> proton [cytosol] + L-valine [cytosol]
   Genes: ERR1204060.contigs.RAST.CDS.2592

119. xanthine transport in via proton symport
   proton [extracellular space] + Xanthine [extracellular space] => proton [cytosol] + Xanthine [cytosol]

120. D-xylose transport via ABC system
   ATP [cytosol] + Water [cytosol] + aldehydo-D-xylose [extracellular space] => ADP [cytosol] + proton [cytosol] + hydrogenphosphate [cytosol] + aldehydo-D-xylose [cytosol]

121. zinc transport via ABC system, EC 3.6.3.5
   ATP [cytosol] + Water [cytosol] + Zinc [extracellular space] => ADP [cytosol] + proton [cytosol] + hydrogenphosphate [cytosol] + Zinc [cytosol]
   Genes: ERR1204060.contigs.RAST.CDS.343 and ERR1204060.contigs.RAST.CDS.344 and ERR1204060.contigs.RAST.CDS.342

122. Major Facilitator (Mfs) Tcdb:2.A.18.6.3
   L-glutamate [extracellular space] + Sodium [extracellular space] => L-glutamate [cytosol] + Sodium [cytosol]
   Genes: ERR1204060.contigs.RAST.CDS.327 or ERR1204060.contigs.RAST.CDS.267

123. Major Facilitator(MFS) TCDB:2.A.1.14.6
   Chloride [extracellular space] <=> Chloride [cytosol]
   Genes: ERR1204060.contigs.RAST.CDS.2003

124. Copper transport via ABC system, EC 3.6.3.4
   ATP [cytosol] + Cu2+ [extracellular space] + Water [cytosol] => ADP [cytosol] + Cu2+ [cytosol] + proton [cytosol] + hydrogenphosphate [cytosol]
   Genes: ERR1204060.contigs.RAST.CDS.2291 or ERR1204060.contigs.RAST.CDS.1516 or ERR1204060.contigs.RAST.CDS.2406 or ERR1204060.contigs.RAST.CDS.1081

125. Copper export via ATPase, EC 3.6.3, 3.6.3.4
   ATP [cytosol] + Cu2+ [cytosol] + Water [cytosol] => ADP [cytosol] + Cu2+ [extracellular space] + proton [cytosol] + hydrogenphosphate [cytosol]
   Genes: ERR1204060.contigs.RAST.CDS.1081 or ERR1204060.contigs.RAST.CDS.2406 or ERR1204060.contigs.RAST.CDS.1516 or ERR1204060.contigs.RAST.CDS.2291

126. H+/K+ Gastric/Non-Gastric P-ATPase And ABC ATPase, EC 3.6.3.10, 3.6.3.12
   ATP [cytosol] + Water [cytosol] + potassium [extracellular space] => ADP [cytosol] + proton [extracellular space] + potassium [cytosol] + hydrogenphosphate [cytosol]
   Genes: ERR1204060.contigs.RAST.CDS.1921

127. potassium transport via uniport reversible (facilitated diffusion)
   potassium [extracellular space] <=> potassium [cytosol]

128. potassium proton antiporter irreversible
   proton [extracellular space] + potassium [cytosol] => proton [cytosol] + potassium [extracellular space]
   Genes: ERR1204060.contigs.RAST.CDS.1828 or ERR1204060.contigs.RAST.CDS.1753 or (ERR1204060.contigs.RAST.CDS.1752 or ERR1204060.contigs.RAST.CDS.1827)

129. D-ribose transport out via ABC system
   ATP [cytosol] + Water [cytosol] + D-ribose [cytosol] => ADP [cytosol] + proton [cytosol] + hydrogenphosphate [cytosol] + D-ribose [extracellular space]
   Genes: unknown gene and ERR1204060.contigs.RAST.CDS.1106 and (ERR1204060.contigs.RAST.CDS.711 or ERR1204060.contigs.RAST.CDS.1106) and unknown gene

130. D-ribose transport via ABC system, EC 3.6.3.17
   ATP [cytosol] + Water [cytosol] + D-ribose [extracellular space] => ADP [cytosol] + proton [cytosol] + hydrogenphosphate [cytosol] + D-ribose [cytosol]
   Genes: ERR1204060.contigs.RAST.CDS.1106 and unknown gene and (ERR1204060.contigs.RAST.CDS.711 or ERR1204060.contigs.RAST.CDS.1106) and unknown gene

Genes: ERR1204060.contigs.RAST.CDS.1170, ERR1204060.contigs.RAST.CDS.2517, ERR1204060.contigs.RAST.CDS.2090, ERR1204060.contigs.RAST.CDS.2265, ERR1204060.contigs.RAST.CDS.2091, ERR1204060.contigs.RAST.CDS.2264, ERR1204060.contigs.RAST.CDS.1278, ERR1204060.contigs.RAST.CDS.2263, ERR1204060.contigs.RAST.CDS.73, ERR1204060.contigs.RAST.CDS.1652, ERR1204060.contigs.RAST.CDS.263, ERR1204060.contigs.RAST.CDS.225, ERR1204060.contigs.RAST.CDS.1347, ERR1204060.contigs.RAST.CDS.2679, ERR1204060.contigs.RAST.CDS.2132, ERR1204060.contigs.RAST.CDS.1731, ERR1204060.contigs.RAST.CDS.1516, ERR1204060.contigs.RAST.CDS.2406, ERR1204060.contigs.RAST.CDS.2291, ERR1204060.contigs.RAST.CDS.1081, ERR1204060.contigs.RAST.CDS.2444, ERR1204060.contigs.RAST.CDS.711, ERR1204060.contigs.RAST.CDS.1106, ERR1204060.contigs.RAST.CDS.1959, ERR1204060.contigs.RAST.CDS.2401, ERR1204060.contigs.RAST.CDS.2610, ERR1204060.contigs.RAST.CDS.2157, ERR1204060.contigs.RAST.CDS.1488, ERR1204060.contigs.RAST.CDS.712, ERR1204060.contigs.RAST.CDS.2548, ERR1204060.contigs.RAST.CDS.2547, ERR1204060.contigs.RAST.CDS.2542, ERR1204060.contigs.RAST.CDS.1350, ERR1204060.contigs.RAST.CDS.1651, ERR1204060.contigs.RAST.CDS.1820, ERR1204060.contigs.RAST.CDS.1921, ERR1204060.contigs.RAST.CDS.1401, ERR1204060.contigs.RAST.CDS.1730, ERR1204060.contigs.RAST.CDS.1399, ERR1204060.contigs.RAST.CDS.1400, ERR1204060.contigs.RAST.CDS.1398, ERR1204060.contigs.RAST.CDS.2592, ERR1204060.contigs.RAST.CDS.1828, ERR1204060.contigs.RAST.CDS.1753, ERR1204060.contigs.RAST.CDS.1752, ERR1204060.contigs.RAST.CDS.1827, ERR1204060.contigs.RAST.CDS.1307, ERR1204060.contigs.RAST.CDS.2587, ERR1204060.contigs.RAST.CDS.2586, ERR1204060.contigs.RAST.CDS.867, ERR1204060.contigs.RAST.CDS.1241, ERR1204060.contigs.RAST.CDS.1928, ERR1204060.contigs.RAST.CDS.1244, ERR1204060.contigs.RAST.CDS.1245, ERR1204060.contigs.RAST.CDS.1243, ERR1204060.contigs.RAST.CDS.1242, ERR1204060.contigs.RAST.CDS.281, ERR1204060.contigs.RAST.CDS.1384, ERR1204060.contigs.RAST.CDS.2615, ERR1204060.contigs.RAST.CDS.2323, ERR1204060.contigs.RAST.CDS.508, ERR1204060.contigs.RAST.CDS.510, ERR1204060.contigs.RAST.CDS.509, ERR1204060.contigs.RAST.CDS.1736, ERR1204060.contigs.RAST.CDS.541, ERR1204060.contigs.RAST.CDS.2423, ERR1204060.contigs.RAST.CDS.781, ERR1204060.contigs.RAST.CDS.343, ERR1204060.contigs.RAST.CDS.344, ERR1204060.contigs.RAST.CDS.342, ERR1204060.contigs.RAST.CDS.327, ERR1204060.contigs.RAST.CDS.267, ERR1204060.contigs.RAST.CDS.2003